adenosine ribonucleotides de novo biosynthesis in an organism or community that the file does not name
Subsystem of akk_GCF_018847015.1 (Zhangjyfree/fast-mic-manuscript), a genome-scale metabolic model of an organism or community that the file does not name. It holds 3 reactions and 2 genes.

1. IMP:L-aspartate ligase (GDP-forming), EC 6.3.4.4
   L-Aspartate + GTP + IMP → Phosphate + 2 H+ + GDP + Adenylosuccinate  (cytosol)
   Genes: NZ_CP072018_1_2470

2. N6-(1,2-dicarboxyethyl)AMP AMP-lyase (fumarate-forming), EC 4.3.2.2
   Adenylosuccinate ⇌ AMP + Fumarate  (cytosol)
   Genes: NZ_CP072018_1_2448

3. 1-(5'-Phosphoribosyl)-5-amino-4-(N-succinocarboxamide)-imidazole AMP-lyase, EC 4.3.2.2
   SAICAR ⇌ H+ + Fumarate + AICAR  (cytosol)
   Genes: NZ_CP072018_1_2448

Genes: NZ_CP072018_1_2448, NZ_CP072018_1_2470